Purine catabolism in Aneurinibacillus aneurinilyticus ATCC 12856
Subsystem of AGORA 1.03 Aneurinibacillus aneurinilyticus ATCC 12856, a genome-scale metabolic model of Aneurinibacillus aneurinilyticus ATCC 12856. It holds 11 reactions and 11 genes.

1. 5aizc decarboxylase
   5-amino-1-(5-phospho-D-ribosyl)imidazole-4-carboxylate + proton → 5-amino-1-(5-phospho-D-ribosyl)imidazole + carbon dioxide  (cytosol)
   Genes: (g.216026.CDS.2323 and g.216026.CDS.2093) or g.216026.CDS.2093 or g.216026.CDS.2323

2. adenosine hydrolase, EC 3.2.2.1, 3.2.2.7, 3.2.2.8
   Adenosine + Water → Adenine + D-ribose  (cytosol)
   Genes: g.216026.CDS.4005

3. Purine-Nucleoside Phosphorylase (Deoxyadenosine), EC 2.4.2.1
   2-deoxyadenosine + hydrogenphosphate ⇌ 2-Deoxy-D-ribose 1-phosphate + Adenine  (cytosol)
   Genes: g.216026.CDS.3662 or g.216026.CDS.4963

4. Purine-Nucleoside Phosphorylase (Deoxyguanosine), EC 2.4.2.1, 2.4.2.4
   Deoxyguanosine + hydrogenphosphate ⇌ 2-Deoxy-D-ribose 1-phosphate + Guanine  (cytosol)
   Genes: g.216026.CDS.3662 or g.216026.CDS.4963

5. Purine-Nucleoside Phosphorylase (Deoxyinosine), EC 2.4.2.1, 2.4.2.4
   Deoxyinosine + hydrogenphosphate ⇌ 2-Deoxy-D-ribose 1-phosphate + Hypoxanthine  (cytosol)
   Genes: g.216026.CDS.4963 or g.216026.CDS.3662

6. Purine-Nucleoside Phosphorylase (Inosine), EC 2.4.2.1, 2.4.2.15
   Inosine + hydrogenphosphate ⇌ Hypoxanthine + alpha-D-Ribose 1-phosphate  (cytosol)
   Genes: g.216026.CDS.4963 or g.216026.CDS.3662

7. Purine-Nucleoside Phosphorylase (Guanosine), EC 2.4.2.1, 2.4.2.15
   Guanosine + hydrogenphosphate ⇌ Guanine + alpha-D-Ribose 1-phosphate  (cytosol)
   Genes: g.216026.CDS.3662 or g.216026.CDS.4963

8. 5-Nucleotidase (IMP), EC 3.1.3.5, 3.1.3.99
   Water + IMP → Inosine + hydrogenphosphate  (cytosol)

9. Ureidoglycine aminohydrolase
   Water + Ureidoglycine ⇌ Ammonium + (-)-Ureidoglycolate  (cytosol)
   Genes: g.216026.CDS.1680

10. xanthine phosphoribosyltransferase, EC 2.4.2.22, 2.4.2.8
   5-Phospho-alpha-D-ribose 1-diphosphate + Xanthine → Diphosphate + Xanthosine 5-phosphate  (cytosol)
   Genes: g.216026.CDS.2747 or g.216026.CDS.2469

11. Xanthine:NAD+ Oxidoreductase
   Water + Nicotinamide adenine dinucleotide + Xanthine → proton + Nicotinamide adenine dinucleotide - reduced + Urate  (cytosol)
   Genes: g.216026.CDS.3748 and g.216026.CDS.3899 and g.216026.CDS.3134

Genes: g.216026.CDS.2323, g.216026.CDS.2093, g.216026.CDS.4005, g.216026.CDS.3662, g.216026.CDS.4963, g.216026.CDS.1680, g.216026.CDS.2747, g.216026.CDS.2469, g.216026.CDS.3748, g.216026.CDS.3899, g.216026.CDS.3134